# 2-Oxocarboxylic acid metabolism - Streptomyces tubercidicus
KEGG pathway stud01210
Organism: Streptomyces tubercidicus (Prokaryotes > Bacteria > Actinomycetota > Streptomyces)
Derived from the reference map by orthology, which does not show that the pathway is active here.
Class: Pathway map

2-Oxocarboxylic acids, also called 2-oxo acids and alpha-keto acids, are the most elementary set of metabolites that includes pyruvate (2-oxopropanoate), 2-oxobutanoate, oxaloacetate (2-oxosuccinate) and 2-oxoglutarate. This diagram illustrates the architecture of chain extension and modification reaction modules for 2-oxocarboxylic acids. The chain extension module RM001 is a tricarboxylic pathway where acetyl-CoA derived carbon is used to extend the chain length by one. The chain modification modules RM002 (including RM032) and RM033, together with a reductive amination step (RC00006 or RC00036), generate basic and branched-chain amino acids, respectively. The modification module RM030 is used in the biosynthesis of glucosinolates, a class of plant secondary metabolites, for conversion to oxime followed by addition of thio-glucose moiety. Furthermore, the chain extension from 2-oxoadipate to 2-oxosuberate is followed by coenzyme B biosynthesis in methonogenic archaea.

## Valine/isoleucine biosynthesis, pyruvate => valine / 2-oxobutanoate => isoleucine (module M00019, complete in this genome)
1) Pyruvate => (S)-2-Acetolactate. (S)-2-Acetolactate + CO2 <=> 2 Pyruvate (R00226, EC 2.2.1.6). Catalysed by acetolactate synthase I/II/III large subunit: STRTU_002029, STRTU_005405; acetolactate synthase I/III small subunit: ilvN (STRTU_002028).
2) (S)-2-Acetolactate <=> 3-Hydroxy-3-methyl-2-oxobutanoic acid (R05071, EC 1.1.1.86). Catalysed by ketol-acid reductoisomerase: ilvC (STRTU_002027).
3) 3-Hydroxy-3-methyl-2-oxobutanoic acid => (R)-2,3-Dihydroxy-3-methylbutanoate. (R)-2,3-Dihydroxy-3-methylbutanoate + NADP+ <=> 3-Hydroxy-3-methyl-2-oxobutanoic acid + NADPH + H+ (R04440, EC 1.1.1.86). Catalysed by ketol-acid reductoisomerase: ilvC.
- Alternative to steps 2-3: (S)-2-Acetolactate => (R)-2,3-Dihydroxy-3-methylbutanoate. (R)-2,3-Dihydroxy-3-methylbutanoate + NADP+ <=> (S)-2-Acetolactate + NADPH + H+ (R04439, EC 1.1.1.86). Catalysed by ketol-acid reductoisomerase: ilvC.
4) (R)-2,3-Dihydroxy-3-methylbutanoate => 3-Methyl-2-oxobutanoic acid. (R)-2,3-Dihydroxy-3-methylbutanoate <=> 3-Methyl-2-oxobutanoic acid + H2O (R04441, EC 4.2.1.9). Catalysed by dihydroxy-acid dehydratase: ilvD (STRTU_002997).
5) 3-Methyl-2-oxobutanoic acid <=> L-Valine. L-Valine + 2-Oxoglutarate <=> 3-Methyl-2-oxobutanoic acid + L-Glutamate (R01214, EC 2.6.1.42). Catalysed by branched-chain amino acid aminotransferase: STRTU_000696, STRTU_002016, STRTU_005892.
6) New starting compound: 2-Oxobutanoate => (S)-2-Aceto-2-hydroxybutanoate. Pyruvate + 2-Oxobutanoate <=> (S)-2-Aceto-2-hydroxybutanoate + CO2 (R08648, EC 2.2.1.6). Catalysed by acetolactate synthase I/II/III large subunit: STRTU_002029, STRTU_005405; acetolactate synthase I/III small subunit: ilvN.
7) (S)-2-Aceto-2-hydroxybutanoate <=> (R)-3-Hydroxy-3-methyl-2-oxopentanoate (R05069, EC 1.1.1.86). Catalysed by ketol-acid reductoisomerase: ilvC.
8) (R)-3-Hydroxy-3-methyl-2-oxopentanoate => (R)-2,3-Dihydroxy-3-methylpentanoate. (R)-2,3-Dihydroxy-3-methylpentanoate + NADP+ <=> (R)-3-Hydroxy-3-methyl-2-oxopentanoate + NADPH + H+ (R05068, EC 1.1.1.86). Catalysed by ketol-acid reductoisomerase: ilvC.
9) (R)-2,3-Dihydroxy-3-methylpentanoate => (S)-3-Methyl-2-oxopentanoic acid. (R)-2,3-Dihydroxy-3-methylpentanoate <=> (S)-3-Methyl-2-oxopentanoic acid + H2O (R05070, EC 4.2.1.9). Catalysed by dihydroxy-acid dehydratase: ilvD.
10) (S)-3-Methyl-2-oxopentanoic acid <=> L-Isoleucine. L-Isoleucine + 2-Oxoglutarate <=> (S)-3-Methyl-2-oxopentanoic acid + L-Glutamate (R02199, EC 2.6.1.42). Catalysed by branched-chain amino acid aminotransferase: STRTU_000696, STRTU_002016, STRTU_005892.

## Citrate cycle, first carbon oxidation, oxaloacetate => 2-oxoglutarate (module M00010, complete in this genome)
1) Oxaloacetate + Acetyl-CoA => Citrate. Citrate + CoA <=> Acetyl-CoA + H2O + Oxaloacetate (R00351, EC 2.3.3.1). Catalysed by citrate synthase: STRTU_001734, STRTU_001735, STRTU_002752, STRTU_004624.
2) Citrate => Isocitrate. Citrate <=> cis-Aconitate + H2O (R01325, EC 4.2.1.3). Catalysed by aconitate hydratase: acnA (STRTU_001565). Then: Isocitrate <=> cis-Aconitate + H2O (R01900, EC 4.2.1.3). Catalysed by aconitate hydratase: acnA. Alternatively: Citrate <=> Isocitrate (R01324, EC 4.2.1.3). Catalysed by aconitate hydratase: acnA.
3) Isocitrate => 2-Oxoglutarate. Isocitrate + NADP+ <=> Oxalosuccinate + NADPH + H+ (R01899, EC 1.1.1.42). Catalysed by isocitrate dehydrogenase: STRTU_006085. Then: Oxalosuccinate <=> 2-Oxoglutarate + CO2 (R00268, EC 1.1.1.42). Catalysed by isocitrate dehydrogenase: STRTU_006085. Alternatively: Isocitrate + NADP+ <=> 2-Oxoglutarate + CO2 + NADPH + H+ (R00267, EC 1.1.1.42). Catalysed by isocitrate dehydrogenase: STRTU_006085.

## Ornithine biosynthesis, glutamate => ornithine (module M00028, complete in this genome)
1) L-Glutamate => N-Acetyl-L-glutamate. Acetyl-CoA + L-Glutamate <=> CoA + N-Acetyl-L-glutamate (R00259, EC 2.3.1.1). Catalysed by amino-acid N-acetyltransferase: STRTU_003023; glutamate N-acetyltransferase / amino-acid N-acetyltransferase: argJ (STRTU_005858); N-acetylglutamate synthase: STRTU_002383.
2) N-Acetyl-L-glutamate => N-Acetyl-L-glutamate 5-phosphate. ATP + N-Acetyl-L-glutamate <=> ADP + N-Acetyl-L-glutamate 5-phosphate (R02649, EC 2.7.2.8). Catalysed by acetylglutamate kinase: argB (STRTU_005859).
3) N-Acetyl-L-glutamate 5-phosphate => N-Acetyl-L-glutamate 5-semialdehyde. N-Acetyl-L-glutamate 5-semialdehyde + Orthophosphate + NADP+ <=> N-Acetyl-L-glutamate 5-phosphate + NADPH + H+ (R03443, EC 1.2.1.38). Catalysed by N-acetyl-gamma-glutamyl-phosphate reductase: argC (STRTU_005857).
4) N-Acetyl-L-glutamate 5-semialdehyde => N-Acetylornithine. N-Acetylornithine + 2-Oxoglutarate <=> N-Acetyl-L-glutamate 5-semialdehyde + L-Glutamate (R02283, EC 2.6.1.11). Catalysed by acetylornithine/N-succinyldiaminopimelate aminotransferase: STRTU_005860.
5) N-Acetylornithine => L-Ornithine. N-Acetylornithine + L-Glutamate <=> L-Ornithine + N-Acetyl-L-glutamate (R02282, EC 2.3.1.35). Catalysed by glutamate N-acetyltransferase / amino-acid N-acetyltransferase: argJ.

## Leucine biosynthesis, 2-oxoisovalerate => 2-oxoisocaproate (module M00432, complete in this genome)
1) 3-Methyl-2-oxobutanoic acid + Acetyl-CoA => alpha-Isopropylmalate. alpha-Isopropylmalate + CoA <=> Acetyl-CoA + 3-Methyl-2-oxobutanoic acid + H2O (R01213, EC 2.3.3.13). Catalysed by 2-isopropylmalate synthase: cimA (STRTU_002007), leuA (STRTU_004813).
2) alpha-Isopropylmalate => (2R,3S)-3-Isopropylmalate. alpha-Isopropylmalate <=> 2-Isopropylmaleate + H2O (R03968, EC 4.2.1.33). Catalysed by 3-isopropylmalate/(R)-2-methylmalate dehydratase large subunit: leuC (STRTU_001982); 3-isopropylmalate/(R)-2-methylmalate dehydratase small subunit: leuD (STRTU_001981). Then: (2R,3S)-3-Isopropylmalate <=> 2-Isopropylmaleate + H2O (R04001, EC 4.2.1.33). Catalysed by 3-isopropylmalate/(R)-2-methylmalate dehydratase large subunit: leuC; 3-isopropylmalate/(R)-2-methylmalate dehydratase small subunit: leuD.
3) (2R,3S)-3-Isopropylmalate => 4-Methyl-2-oxopentanoate. (2R,3S)-3-Isopropylmalate + NAD+ <=> (2S)-2-Isopropyl-3-oxosuccinate + NADH + H+ (R04426, EC 1.1.1.85). Catalysed by 3-isopropylmalate dehydrogenase: STRTU_002017. Then: 4-Methyl-2-oxopentanoate + CO2 <=> (2S)-2-Isopropyl-3-oxosuccinate (R01652). Non-enzymatic.

## Ectoine biosynthesis, aspartate => ectoine (module M00033, complete in this genome)
1) L-Aspartate => 4-Phospho-L-aspartate. ATP + L-Aspartate <=> ADP + 4-Phospho-L-aspartate (R00480, EC 2.7.2.4). Catalysed by aspartate kinase: STRTU_003213.
2) 4-Phospho-L-aspartate => L-Aspartate 4-semialdehyde. L-Aspartate 4-semialdehyde + Orthophosphate + NADP+ <=> 4-Phospho-L-aspartate + NADPH + H+ (R02291, EC 1.2.1.11). Catalysed by aspartate-semialdehyde dehydrogenase: STRTU_003212, STRTU_004712.
3) L-Aspartate 4-semialdehyde => L-2,4-Diaminobutanoate. L-Glutamate + L-Aspartate 4-semialdehyde <=> 2-Oxoglutarate + L-2,4-Diaminobutanoate (R06977, EC 2.6.1.76). Catalysed by diaminobutyrate-2-oxoglutarate transaminase: STRTU_001312, STRTU_001769, ectB (STRTU_005519).
4) L-2,4-Diaminobutanoate => N(gamma)-Acetyldiaminobutyrate. L-2,4-Diaminobutanoate + Acetyl-CoA <=> N(gamma)-Acetyldiaminobutyrate + CoA (R06978, EC 2.3.1.178). Catalysed by L-2,4-diaminobutyric acid acetyltransferase: ectA (STRTU_005520).
5) N(gamma)-Acetyldiaminobutyrate => Ectoine. N(gamma)-Acetyldiaminobutyrate <=> H2O + Ectoine (R06979, EC 4.2.1.108). Catalysed by L-ectoine synthase: STRTU_005518.

## Isoleucine biosynthesis, pyruvate => 2-oxobutanoate (module M00535, partly present)
1) Pyruvate => (R)-2-Methylmalate. Reaction R07399. No gene is listed for this step.
2) (R)-2-Methylmalate => 2-Methylmaleate. (R)-2-Methylmalate <=> 2-Methylmaleate + H2O (R03896, EC 4.2.1.35). Catalysed by 3-isopropylmalate/(R)-2-methylmalate dehydratase large subunit: leuC; 3-isopropylmalate/(R)-2-methylmalate dehydratase small subunit: leuD.
3) 2-Methylmaleate => D-erythro-3-Methylmalate. 2-Methylmaleate + H2O <=> D-erythro-3-Methylmalate (R03898, EC 4.2.1.35). Catalysed by 3-isopropylmalate/(R)-2-methylmalate dehydratase large subunit: leuC; 3-isopropylmalate/(R)-2-methylmalate dehydratase small subunit: leuD.
4) D-erythro-3-Methylmalate => 2-Oxobutanoate. 2-Oxobutanoate + CO2 + NADH + H+ <=> D-erythro-3-Methylmalate + NAD+ (R00994, EC 1.1.1.85). Catalysed by 3-isopropylmalate dehydrogenase: STRTU_002017.

## Further reactions
- 2-Oxoglutarate <=> L-Glutamate. L-Alanine + 2-Oxoglutarate <=> Pyruvate + L-Glutamate (R00258, EC 2.6.1.2). Catalysed by alanine-synthesizing transaminase: STRTU_000911, STRTU_002494.
- Links 2-Oxoglutarate + L-Phenylalanine and L-Glutamate + Phenylpyruvate. L-Phenylalanine + 2-Oxoglutarate <=> Phenylpyruvate + L-Glutamate (R00694, EC 2.6.1.1). Catalysed by aspartate aminotransferase: STRTU_003974.
- Links 2-Oxoglutarate + L-Tyrosine and L-Glutamate + 3-(4-Hydroxyphenyl)pyruvate. L-Tyrosine + 2-Oxoglutarate <=> 3-(4-Hydroxyphenyl)pyruvate + L-Glutamate (R00734, EC 2.6.1.1). Catalysed by aspartate aminotransferase: STRTU_003974.
- 2-Oxoglutarate => Succinyl-CoA. 2 Reduced ferredoxin + Succinyl-CoA + CO2 + 2 H+ <=> 2 Oxidized ferredoxin + 2-Oxoglutarate + CoA (R01197, EC 1.2.7.11, 1.2.7.3). Catalysed by 2-oxoglutarate/2-oxoacid ferredoxin oxidoreductase subunit alpha: STRTU_003944; 2-oxoglutarate/2-oxoacid ferredoxin oxidoreductase subunit beta: STRTU_003943.
- 2-Oxoglutarate => Succinyl-CoA. 2-Oxoglutarate + CoA + NAD+ <=> Succinyl-CoA + CO2 + NADH + H+ (R08549, EC 1.2.1.105). Catalysed by dihydrolipoyl dehydrogenase: lpdA (STRTU_001516), lpdA (STRTU_005223); multifunctional 2-oxoglutarate metabolism enzyme: STRTU_002231.
- 2-Oxoadipate => Glutaryl-CoA. 2-Oxoadipate + CoA + NAD+ <=> Glutaryl-CoA + CO2 + NADH + H+ (R01933, EC 1.2.1.-). Catalysed by dihydrolipoyl dehydrogenase: lpdA.
- 2-Oxoadipate <=> L-2-Aminoadipate. L-2-Aminoadipate + 2-Oxoglutarate <=> 2-Oxoadipate + L-Glutamate (R01939, EC 2.6.1.39). Catalysed by 2-aminoadipate transaminase: STRTU_004117.
- Pyruvate => Acetyl-CoA. Pyruvate + CoA + NAD+ <=> Acetyl-CoA + CO2 + NADH + H+ (R00209, EC 1.2.1.104). Catalysed by pyruvate dehydrogenase E1 component: aceE (STRTU_004958), aceE (STRTU_005220); dihydrolipoyl dehydrogenase: lpdA; pyruvate dehydrogenase E2 component (dihydrolipoyllysine-residue acetyltransferase): sucB (STRTU_005222).
- Pyruvate => Acetyl-CoA. 2 Reduced ferredoxin + Acetyl-CoA + CO2 + 2 H+ <=> 2 Oxidized ferredoxin + Pyruvate + CoA (R01196, EC 1.2.7.11). Catalysed by 2-oxoglutarate/2-oxoacid ferredoxin oxidoreductase subunit alpha: STRTU_003944; 2-oxoglutarate/2-oxoacid ferredoxin oxidoreductase subunit beta: STRTU_003943.
- 3-Methyl-2-oxobutanoic acid => 2-Methylpropanoyl-CoA. 3-Methyl-2-oxobutanoic acid + CoA + NAD+ <=> 2-Methylpropanoyl-CoA + CO2 + NADH + H+ (R01210, EC 1.2.1.25). Catalysed by 2-oxoisovalerate dehydrogenase E1 component subunit alpha: pdhA (STRTU_003578), pdhA (STRTU_003591); 2-oxoisovalerate dehydrogenase E1 component subunit beta: STRTU_003579, STRTU_003592; dihydrolipoyl dehydrogenase: lpdA; 2-oxoisovalerate dehydrogenase E2 component (dihydrolipoyl transacylase): STRTU_003580, STRTU_003593.
- 2-Oxobutanoate <=> (S)-2-Aminobutanoate. (S)-2-Aminobutanoate + 2-Oxoglutarate <=> 2-Oxobutanoate + L-Glutamate (R10991, EC 2.6.1.42). Catalysed by branched-chain amino acid aminotransferase: STRTU_000696, STRTU_002016, STRTU_005892.
- (S)-3-Methyl-2-oxopentanoic acid => (S)-2-Methylbutanoyl-CoA. (S)-3-Methyl-2-oxopentanoic acid + CoA + NAD+ <=> (S)-2-Methylbutanoyl-CoA + CO2 + NADH + H+ (R03171, EC 1.2.1.25). Catalysed by 2-oxoisovalerate dehydrogenase E1 component subunit alpha: pdhA; 2-oxoisovalerate dehydrogenase E1 component subunit beta: STRTU_003579, STRTU_003592; dihydrolipoyl dehydrogenase: lpdA; 2-oxoisovalerate dehydrogenase E2 component (dihydrolipoyl transacylase): STRTU_003580, STRTU_003593.
- Oxaloacetate <=> L-Aspartate. L-Aspartate + 2-Oxoglutarate <=> Oxaloacetate + L-Glutamate (R00355, EC 2.6.1.1). Catalysed by aspartate aminotransferase: STRTU_003974.
- alpha-Isopropylmalate => (2R,3S)-3-Isopropylmalate. (2R,3S)-3-Isopropylmalate <=> alpha-Isopropylmalate (R10170, EC 4.2.1.33). Catalysed by 3-isopropylmalate/(R)-2-methylmalate dehydratase large subunit: leuC; 3-isopropylmalate/(R)-2-methylmalate dehydratase small subunit: leuD.
- (2R,3S)-3-Isopropylmalate => 4-Methyl-2-oxopentanoate. (2R,3S)-3-Isopropylmalate + NAD+ <=> 4-Methyl-2-oxopentanoate + CO2 + NADH + H+ (R10052, EC 1.1.1.85). Catalysed by 3-isopropylmalate dehydrogenase: STRTU_002017.
- 4-Methyl-2-oxopentanoate <=> L-Leucine. L-Leucine + 2-Oxoglutarate <=> 4-Methyl-2-oxopentanoate + L-Glutamate (R01090, EC 2.6.1.42). Catalysed by branched-chain amino acid aminotransferase: STRTU_000696, STRTU_002016, STRTU_005892.
- 4-Methyl-2-oxopentanoate => 3-Methylbutanoyl-CoA. 4-Methyl-2-oxopentanoate + CoA + NAD+ <=> 3-Methylbutanoyl-CoA + CO2 + NADH + H+ (R01651, EC 1.2.1.25). Catalysed by 2-oxoisovalerate dehydrogenase E1 component subunit alpha: pdhA; 2-oxoisovalerate dehydrogenase E1 component subunit beta: STRTU_003579, STRTU_003592; dihydrolipoyl dehydrogenase: lpdA; 2-oxoisovalerate dehydrogenase E2 component (dihydrolipoyl transacylase): STRTU_003580, STRTU_003593.
- L-Alanine <=> Pyruvate. L-Alanine + Glyoxylate <=> Pyruvate + Glycine (R00369, EC 2.6.1.-). Catalysed by 2-aminoadipate transaminase: STRTU_004117.
- 2-(2'-Methylthio)ethylmalic acid <=> 3-(2'-Methylthio)ethylmalic acid (R08620, EC 4.2.1.170). Catalysed by 3-isopropylmalate/(R)-2-methylmalate dehydratase large subunit: leuC.
- Links 2-Oxo-5-methylthiopentanoic acid and Homomethionine. 2-Oxo-5-methylthiopentanoic acid + L-Amino acid <=> Homomethionine + 2-Oxo acid (R08622, EC 2.6.1.-). Catalysed by branched-chain amino acid aminotransferase: STRTU_000696, STRTU_002016, STRTU_005892.
- 2-(3'-Methylthio)propylmalic acid <=> 3-(3'-Methylthio)propylmalic acid (R08624, EC 4.2.1.170). Catalysed by 3-isopropylmalate/(R)-2-methylmalate dehydratase large subunit: leuC.
- Links 2-Oxo-6-methylthiohexanoic acid and Dihomomethionine. 2-Oxo-6-methylthiohexanoic acid + L-Amino acid <=> Dihomomethionine + 2-Oxo acid (R08626, EC 2.6.1.-). Catalysed by branched-chain amino acid aminotransferase: STRTU_000696, STRTU_002016, STRTU_005892.
- 2-(4'-Methylthio)butylmalic acid <=> 3-(4'-Methylthio)butylmalic acid (R08628, EC 4.2.1.170). Catalysed by 3-isopropylmalate/(R)-2-methylmalate dehydratase large subunit: leuC.
- 2-(5'-Methylthio)pentylmalic acid <=> 3-(5'-Methylthio)pentylmalic acid (R08634, EC 4.2.1.170). Catalysed by 3-isopropylmalate/(R)-2-methylmalate dehydratase large subunit: leuC.
- 2-(6'-Methylthio)hexylmalic acid <=> 3-(6'-Methylthio)hexylmalic acid (R08641, EC 4.2.1.170). Catalysed by 3-isopropylmalate/(R)-2-methylmalate dehydratase large subunit: leuC.
- 2-(7'-Methylthio)heptylmalic acid <=> 3-(7'-Methylthio)heptylmalic acid (R08645, EC 4.2.1.170). Catalysed by 3-isopropylmalate/(R)-2-methylmalate dehydratase large subunit: leuC.

## Modules complete in this genome
- Valine/isoleucine biosynthesis, pyruvate => valine / 2-oxobutanoate => isoleucine (M00019)
- Ornithine biosynthesis, glutamate => ornithine (M00028)
- Ectoine biosynthesis, aspartate => ectoine (M00033)
- Citrate cycle, first carbon oxidation, oxaloacetate => 2-oxoglutarate (M00010)
- Citrate cycle, second carbon oxidation, 2-oxoglutarate => oxaloacetate (M00011)
- Leucine biosynthesis, 2-oxoisovalerate => 2-oxoisocaproate (M00432)
- Pyruvate oxidation, pyruvate => acetyl-CoA (M00307)

## Related pathways
- Citrate cycle (TCA cycle); Arginine biosynthesis; Alanine, aspartate and glutamate metabolism; Glycine, serine and threonine metabolism; Cysteine and methionine metabolism; Valine, leucine and isoleucine biosynthesis; Lysine biosynthesis; Lysine degradation; Pyruvate metabolism; Propanoate metabolism; Methane metabolism
